One subsystem of GCF_002221705.2 (pascalaldo/bigg_models_data), a genome-scale metabolic model of an organism or community that the file does not name: 19 reactions and 19 genes.
The model file names no subsystems; reactions are grouped by the subsystem or pathway that their identifiers have in BiGG, VMH, KEGG or MetaCyc, so a group may be only a fragment of its pathway.

reaction | equation | compartment | EC | gene rule | PMID
Aminobutyraldehyde dehydrogenase | 4-Aminobutanal + H2O + NAD+ → 4-Aminobutanoate + 2 H+ + NADH | cytosol | 1.2.1.-, 1.2.1.19, 1.2.1.3 | CLOINNGCF_002221705_08740 | -
Acetylornithine deacetylase | N2-Acetyl-L-ornithine + H2O → Acetate + Ornithine | cytosol | 3.5.1.14, 3.5.1.16 | CLOINNGCF_002221705_19415 | -
Ornithine carbamoyltransferase | Carbamoyl phosphate + Ornithine ⇌ L-Citrulline + H+ + Phosphate | cytosol | 2.1.3.3 | CLOINNGCF_002221705_02790 | -
Argininosuccinate synthase | L-Aspartate + ATP + L-Citrulline → AMP + N(omega)-(L-Arginino)succinate + H+ + Diphosphate | cytosol | 6.3.4.5 | CLOINNGCF_002221705_02760 | -
Argininosuccinate lyase | N(omega)-(L-Arginino)succinate ⇌ L-Arginine + Fumarate | cytosol | 4.3.2.1 | CLOINNGCF_002221705_02765 | -
Acetylornithine transaminase | N2-Acetyl-L-ornithine + 2-Oxoglutarate ⇌ N-Acetyl-L-glutamate 5-semialdehyde + L-Glutamate | cytosol | 2.6.1.11 | CLOINNGCF_002221705_02785 | -
N-acetyl-g-glutamyl-phosphate reductase | N-Acetyl-L-glutamate 5-semialdehyde + NADP+ + Phosphate ⇌ N-Acetyl-L-glutamyl 5-phosphate + H+ + NADPH | cytosol | 1.2.1.38 | CLOINNGCF_002221705_02770 | -
N-acetylglutamate synthase | Acetyl-CoA + L-Glutamate → N-Acetyl-L-glutamate + CoA + H+ | cytosol | 2.3.1.1 | CLOINNGCF_002221705_02775 | -
Acetylglutamate kinase | N-Acetyl-L-glutamate + ATP → N-Acetyl-L-glutamyl 5-phosphate + ADP | cytosol | 2.7.2.8 | CLOINNGCF_002221705_02780 | -
Glutamate 5-kinase | ATP + L-Glutamate → ADP + L-Glutamate 5-phosphate | cytosol | 2.7.2.11 | CLOINNGCF_002221705_00615 | -
Glutamate-5-semialdehyde dehydrogenase | L-Glutamate 5-phosphate + H+ + NADPH → L-Glutamate 5-semialdehyde + NADP+ + Phosphate | cytosol | 1.2.1.41 | CLOINNGCF_002221705_00610 | -
L-glutamate 5-semialdehyde dehydratase (spontaneous) | L-Glutamate 5-semialdehyde → 1-Pyrroline-5-carboxylate + H2O + H+ | cytosol | - | none (spontaneous) | -
Pyrroline-5-carboxylate reductase | 1-Pyrroline-5-carboxylate + 2 H+ + NADPH → NADP+ + L-Proline | cytosol | 1.5.1.2 | CLOINNGCF_002221705_00650 or CLOINNGCF_002221705_21050 | -
Pyrroline-5-carboxylate reductase(nadh) | 1-Pyrroline-5-carboxylate + 2 H+ + NADH → NAD+ + L-Proline | cytosol | 1.5.1.2, 1.5.99.8 | CLOINNGCF_002221705_00650 or CLOINNGCF_002221705_21050 | -
Aminopeptidase (pro-gly) | H2O + L-Prolinylglycine → Glycine + L-Proline | cytosol | - | CLOINNGCF_002221705_01435 or CLOINNGCF_002221705_17085 | -
Carbamoyl-phosphate synthase (glutamine-hydrolysing) | 2 ATP + L-Glutamine + H2O + Bicarbonate → 2 ADP + Carbamoyl phosphate + L-Glutamate + 2 H+ + Phosphate | cytosol | 6.3.5.5 | CLOINNGCF_002221705_02755 or CLOINNGCF_002221705_18170 or (CLOINNGCF_002221705_02435 and CLOINNGCF_002221705_02440) | -
L hydroxyproline reductase  NAD | L 1 Pyrroline 3 hydroxy 5 carboxylate + 2 H+ + NADH → Trans 4 Hydroxy L proline + NAD+ | cytosol | 1.5.1.12, 1.5.1.2 | CLOINNGCF_002221705_21050 | -
L hydroxyproline reductase  NADP | L 1 Pyrroline 3 hydroxy 5 carboxylate + 2 H+ + NADPH ⇌ Trans 4 Hydroxy L proline + NADP+ | cytosol | 1.5.1.12, 1.5.1.2 | CLOINNGCF_002221705_21050 | -
Trans-4-Hydroxy-L-proline:NAD+ 5-oxidoreductase Arginine and proline metabolism EC:1.5.1.2 | Trans 4 Hydroxy L proline + NAD+ ⇌ L 1 Pyrroline 3 hydroxy 5 carboxylate + 2 H+ + NADH | cytosol | 1.5.1.12, 1.5.1.2 | CLOINNGCF_002221705_21050 | -

Subsystem: Arginine and proline metabolism